A KEGG organism pathway
Organism: Methylogaea oryzae (Prokaryotes > Bacteria > other Gammaproteobacteria > Methylogaea)
Derived from the reference map by orthology, which does not show that the pathway is active here.
Only part of this genome's gene assignments is listed here. (part 2 of 2)

Reaction sequence 14:
Step 5: New starting compound: D-Ribulose 5-phosphate => L-3,4-Dihydroxybutan-2-one 4-phosphate. D-Ribulose 5-phosphate <=> L-3,4-Dihydroxybutan-2-one 4-phosphate + Formate (R07281, EC 4.1.99.12). Catalysed by 3,4-dihydroxy 2-butanone 4-phosphate synthase / GTP cyclohydrolase II: ribB.
Step 6: 5-Amino-6-(1-D-ribitylamino)uracil + L-3,4-Dihydroxybutan-2-one 4-phosphate => 6,7-Dimethyl-8-(D-ribityl)lumazine. 5-Amino-6-(1-D-ribitylamino)uracil + L-3,4-Dihydroxybutan-2-one 4-phosphate <=> 6,7-Dimethyl-8-(D-ribityl)lumazine + 2 H2O + Orthophosphate (R04457, EC 2.5.1.78). Catalysed by 6,7-dimethyl-8-ribityllumazine synthase: ribH (MoryE10_12780).
Step 7: 6,7-Dimethyl-8-(D-ribityl)lumazine => Riboflavin. 2 6,7-Dimethyl-8-(D-ribityl)lumazine <=> Riboflavin + 5-Amino-6-(1-D-ribitylamino)uracil (R00066, EC 2.5.1.9). Catalysed by riboflavin synthase: ribE (MoryE10_12760).
Step 8: Riboflavin => FMN. ATP + Riboflavin <=> ADP + FMN (R00549, EC 2.7.1.26). Catalysed by riboflavin kinase / FMN adenylyltransferase: ribF (MoryE10_28660).
Step 9: FMN => FAD. ATP + FMN <=> Diphosphate + FAD (R00161, EC 2.7.7.2). Catalysed by riboflavin kinase / FMN adenylyltransferase: ribF.

Reaction sequence 15:
Step 1: L-Glutamine => Carbamoyl phosphate. 2 ATP + L-Glutamine + HCO3- + H2O <=> 2 ADP + Orthophosphate + L-Glutamate + Carbamoyl phosphate (R00575, EC 6.3.5.5). Catalysed by carbamoyl-phosphate synthase large subunit: carB (MoryE10_22680); carbamoyl-phosphate synthase small subunit: carA (MoryE10_22690).
Step 2: Carbamoyl phosphate => N-Carbamoyl-L-aspartate. Carbamoyl phosphate + L-Aspartate <=> Orthophosphate + N-Carbamoyl-L-aspartate (R01397, EC 2.1.3.2). Catalysed by aspartate carbamoyltransferase catalytic subunit: pyrB (MoryE10_00330).
Step 3: N-Carbamoyl-L-aspartate => (S)-Dihydroorotate. (S)-Dihydroorotate + H2O <=> N-Carbamoyl-L-aspartate (R01993, EC 3.5.2.3). Catalysed by dihydroorotase: pyrC' (MoryE10_00320), pyrC (MoryE10_20600).
Step 4: (S)-Dihydroorotate => Orotate. (S)-Dihydroorotate + Fumarate <=> Orotate + Succinate (R01867, EC 1.3.98.1). Catalysed by dihydroorotate dehydrogenase (fumarate): MoryE10_08030. Alternatively: (S)-Dihydroorotate + Quinone <=> Orotate + Hydroquinone (R01868, EC 1.3.5.2). Catalysed by dihydroorotate dehydrogenase: pyrD (MoryE10_21150).
Step 5: Orotate + 5-Phospho-alpha-D-ribose 1-diphosphate => Orotidine 5'-phosphate. Orotidine 5'-phosphate + Diphosphate <=> Orotate + 5-Phospho-alpha-D-ribose 1-diphosphate (R01870, EC 2.4.2.10). Catalysed by orotate phosphoribosyltransferase: pyrE (MoryE10_33730).
Step 6: Orotidine 5'-phosphate => UMP. Orotidine 5'-phosphate <=> UMP + CO2 (R00965, EC 4.1.1.23). Catalysed by orotidine-5'-phosphate decarboxylase: pyrF (MoryE10_04470).

Reaction sequence 16 (genes listed for only part of it):
Step 1: Chorismate <=> 4-Hydroxybenzoate. 4-Hydroxybenzoate + Pyruvate <=> Chorismate (R01302, EC 4.1.3.40). Catalysed by chorismate lyase: ubiC (MoryE10_30190).
Step 2: 4-Hydroxybenzoate + all-trans-Polyprenyl diphosphate => 4-Hydroxy-3-polyprenylbenzoate. all-trans-Polyprenyl diphosphate + 4-Hydroxybenzoate <=> 4-Hydroxy-3-polyprenylbenzoate + Diphosphate (R05000, EC 2.5.1.39). Catalysed by 4-hydroxybenzoate polyprenyltransferase: ubiA (MoryE10_30180).
Step 3: 4-Hydroxy-3-polyprenylbenzoate => 2-Polyprenylphenol. 2-Polyprenylphenol + CO2 <=> 4-Hydroxy-3-polyprenylbenzoate (R04985, EC 4.1.1.98). Catalysed by 4-hydroxy-3-polyprenylbenzoate decarboxylase: ubiD (MoryE10_33000); flavin prenyltransferase: ubiX (MoryE10_23540).
Step 4: 2-Polyprenylphenol => 2-Polyprenyl-6-hydroxyphenol. Reaction R08768.
Step 5: 2-Polyprenyl-6-hydroxyphenol => 2-Polyprenyl-6-methoxyphenol. 2-Polyprenyl-6-hydroxyphenol + S-Adenosyl-L-methionine <=> 2-Polyprenyl-6-methoxyphenol + S-Adenosyl-L-homocysteine (R08769, EC 2.1.1.222). Catalysed by 2-polyprenyl-6-hydroxyphenyl methylase / 3-demethylubiquinone-9 3-methyltransferase: ubiG_1 (MoryE10_05450), ubiG_2 (MoryE10_08230).
Step 6: 2-Polyprenyl-6-methoxyphenol => 2-Methoxy-6-all-trans-polyprenyl-1,4-benzoquinol. 2-Polyprenyl-6-methoxyphenol + Oxygen <=> 2-Methoxy-6-all-trans-polyprenyl-1,4-benzoquinol + H2O (R12658, EC 1.14.13.-). Catalysed by 2-octaprenyl-6-methoxyphenol hydroxylase: ubiH (MoryE10_32450).
Step 7: 2-Methoxy-6-all-trans-polyprenyl-1,4-benzoquinol => 5-Methoxy-2-methyl-3-(all-trans-polyprenyl)benzene-1,4-diol. S-Adenosyl-L-methionine + 2-Methoxy-6-all-trans-polyprenyl-1,4-benzoquinol <=> S-Adenosyl-L-homocysteine + 5-Methoxy-2-methyl-3-(all-trans-polyprenyl)benzene-1,4-diol (R09737, EC 2.1.1.201). Catalysed by demethylmenaquinone methyltransferase / 2-methoxy-6-polyprenyl-1,4-benzoquinol methylase: ubiE (MoryE10_30290).
Step 8: 5-Methoxy-2-methyl-3-(all-trans-polyprenyl)benzene-1,4-diol => 3-Demethylubiquinol. Reaction R12067.
Step 9: 3-Demethylubiquinol => Ubiquinol. S-Adenosyl-L-methionine + 3-Demethylubiquinol <=> S-Adenosyl-L-homocysteine + Ubiquinol (R12657, EC 2.1.1.64). Catalysed by 2-polyprenyl-6-hydroxyphenyl methylase / 3-demethylubiquinone-9 3-methyltransferase: ubiG_1, ubiG_2.

Reaction sequence 17 (genes listed for only part of it):
Step 1: Sulfur-carrier protein => Adenylyl-[sulfur-carrier protein]. Reaction R07459.
Step 2: Adenylyl-[sulfur-carrier protein] => Thiocarboxy-[sulfur-carrier protein]. Reaction R07461.
Step 3: New starting compound: L-Tyrosine => Iminoglycine. Reaction R10246.
Step 4: 1-Deoxy-D-xylulose 5-phosphate + Iminoglycine + Thiocarboxy-[sulfur-carrier protein] => 2-[(2R,5Z)-2-Carboxy-4-methylthiazol-5(2H)-ylidene]ethyl phosphate. 1-Deoxy-D-xylulose 5-phosphate + Iminoglycine + Thiocarboxy-[sulfur-carrier protein] <=> 2-[(2R,5Z)-2-Carboxy-4-methylthiazol-5(2H)-ylidene]ethyl phosphate + Sulfur-carrier protein + 2 H2O (R10247, EC 2.8.1.10). Catalysed by thiazole synthase: thiG (MoryE10_00220).
Step 5: 2-[(2R,5Z)-2-Carboxy-4-methylthiazol-5(2H)-ylidene]ethyl phosphate => 2-(2-Carboxy-4-methylthiazol-5-yl)ethyl phosphate. Reaction R09977.
Step 6: New starting compound: Aminoimidazole ribotide => 4-Amino-2-methyl-5-(phosphooxymethyl)pyrimidine. Aminoimidazole ribotide + S-Adenosyl-L-methionine <=> 4-Amino-2-methyl-5-(phosphooxymethyl)pyrimidine + 5'-Deoxyadenosine + L-Methionine + Formate + CO (R03472, EC 4.1.99.17). Catalysed by phosphomethylpyrimidine synthase: thiC (MoryE10_29590).
Step 7: 4-Amino-2-methyl-5-(phosphooxymethyl)pyrimidine => 4-Amino-5-hydroxymethyl-2-methylpyrimidine diphosphate. ATP + 4-Amino-2-methyl-5-(phosphooxymethyl)pyrimidine <=> ADP + 4-Amino-5-hydroxymethyl-2-methylpyrimidine diphosphate (R04509, EC 2.7.4.7). Catalysed by hydroxymethylpyrimidine/phosphomethylpyrimidine kinase: thiD (MoryE10_02600).
Step 8: 4-Amino-5-hydroxymethyl-2-methylpyrimidine diphosphate + 2-(2-Carboxy-4-methylthiazol-5-yl)ethyl phosphate => Thiamin monophosphate. 4-Amino-5-hydroxymethyl-2-methylpyrimidine diphosphate + 2-(2-Carboxy-4-methylthiazol-5-yl)ethyl phosphate <=> Thiamin monophosphate + Diphosphate + CO2 (R10712, EC 2.5.1.3). Catalysed by thiamine-phosphate pyrophosphorylase: thiE (MoryE10_02590).
Step 9: Thiamin monophosphate => Thiamin diphosphate. ATP + Thiamin monophosphate <=> ADP + Thiamin diphosphate (R00617, EC 2.7.4.16). Catalysed by thiamine-monophosphate kinase: thiL (MoryE10_12800).

Reaction sequence 18 (genes listed for only part of it):
Step 1: GTP => 2,5-Diamino-6-(5-phospho-D-ribosylamino)pyrimidin-4(3H)-one. Reaction R00425 (ribB), as in step 1 of reaction sequence 14.
Step 2: 2,5-Diamino-6-(5-phospho-D-ribosylamino)pyrimidin-4(3H)-one => Dihydroneopterin phosphate. Reaction R11072.
Step 3: Dihydroneopterin phosphate => 7,8-Dihydroneopterin. Reaction R04621.
Step 4: 7,8-Dihydroneopterin => 6-(Hydroxymethyl)-7,8-dihydropterin. 7,8-Dihydroneopterin <=> Glycolaldehyde + 6-(Hydroxymethyl)-7,8-dihydropterin (R03504, EC 4.1.2.25). Catalysed by 7,8-dihydroneopterin aldolase/epimerase/oxygenase: folB (MoryE10_31910).
Step 5: 6-(Hydroxymethyl)-7,8-dihydropterin => 6-Hydroxymethyl-7,8-dihydropterin diphosphate. ATP + 6-(Hydroxymethyl)-7,8-dihydropterin <=> AMP + 6-Hydroxymethyl-7,8-dihydropterin diphosphate (R03503, EC 2.7.6.3). Catalysed by 2-amino-4-hydroxy-6-hydroxymethyldihydropteridine diphosphokinase: folK-1 (MoryE10_10150), folK-2 (MoryE10_31920).
Step 6: From the product of step 4: 6-(Hydroxymethyl)-7,8-dihydropterin => Dihydropteroate. Reaction R03066.
Step 7: From the product of step 5: 6-Hydroxymethyl-7,8-dihydropterin diphosphate => Dihydropteroate. Reaction R03067.
Step 8: Dihydropteroate => Dihydrofolate. ATP + Dihydropteroate + L-Glutamate <=> ADP + Orthophosphate + Dihydrofolate (R02237, EC 6.3.2.12, 6.3.2.17). Catalysed by dihydrofolate synthase / folylpolyglutamate synthase: MoryE10_16290.
Step 9: Dihydrofolate <=> Tetrahydrofolate. Tetrahydrofolate + NAD+ <=> Dihydrofolate + NADH + H+ (R00936, EC 1.5.1.3). Catalysed by dihydrofolate reductase: folA (MoryE10_00070). Alternatively: Tetrahydrofolate + NADP+ <=> Dihydrofolate + NADPH + H+ (R00939, EC 1.5.1.3). Catalysed by dihydrofolate reductase: folA.

Reaction sequence 19 (genes listed for only part of it):
Step 1: GTP => (8S)-3',8-Cyclo-7,8-dihydroguanosine 5'-triphosphate. GTP + S-Adenosyl-L-methionine + Reduced acceptor <=> (8S)-3',8-Cyclo-7,8-dihydroguanosine 5'-triphosphate + 5'-Deoxyadenosine + L-Methionine + Acceptor (R09394, EC 4.1.99.22). Catalysed by GTP 3',8-cyclase: moaA (MoryE10_06510).
Step 2: (8S)-3',8-Cyclo-7,8-dihydroguanosine 5'-triphosphate => Precursor Z. (8S)-3',8-Cyclo-7,8-dihydroguanosine 5'-triphosphate + H2O <=> Precursor Z + Diphosphate (R11372, EC 4.6.1.17). Catalysed by cyclic pyranopterin monophosphate synthase: moaC (MoryE10_33600).
Step 3: Precursor Z => Molybdopterin. Precursor Z + 2 Thiocarboxy-[sulfur-carrier protein] <=> Molybdopterin + 2 Sulfur-carrier protein (R09395, EC 2.8.1.12). Catalysed by molybdopterin synthase catalytic subunit: moaE (MoryE10_05490).
Step 4: Molybdopterin => Adenylated molybdopterin. Reaction R09726.
Step 5: Adenylated molybdopterin => Molybdoenzyme molybdenum cofactor. Adenylated molybdopterin + Molybdate <=> Molybdoenzyme molybdenum cofactor + AMP + H2O (R09735, EC 2.10.1.1). Catalysed by molybdopterin molybdotransferase: moeA (MoryE10_14580).

Further reactions:
* Cobalt-sirohydrochlorin => Cobalt-factor III. Cobalt-sirohydrochlorin + S-Adenosyl-L-methionine <=> Cobalt-factor III + S-Adenosyl-L-homocysteine (R05808, EC 2.1.1.151). Catalysed by precorrin-2/cobalt-factor-2 C20-methyltransferase: cbiL (MoryE10_23660).
* Cobalt-precorrin 5B => Cobalt-precorrin 6. Cobalt-precorrin 5B + S-Adenosyl-L-methionine <=> Cobalt-precorrin 6 + S-Adenosyl-L-homocysteine (R07773, EC 2.1.1.195). Catalysed by cobalt-precorrin-5B (C1)-methyltransferase: cbiD (MoryE10_23670).
* Cobalt-precorrin 7 => Cobalt-precorrin 8. Cobalt-precorrin 7 + S-Adenosyl-L-methionine <=> Cobalt-precorrin 8 + S-Adenosyl-L-homocysteine (R07775, EC 2.1.1.289). Catalysed by cobalt-precorrin-7 (C5)-methyltransferase: MoryE10_23690.
* Cobalt-precorrin 8 <=> Cobyrinate (R05814, EC 5.4.99.60). Catalysed by precorrin-8X/cobalt-precorrin-8 methylmutase: MoryE10_23680.
* Cobyrinate => Cob(II)yrinate a,c diamide. Cobyrinate + 2 L-Glutamine + 2 ATP + 2 H2O <=> Cob(II)yrinate a,c diamide + 2 L-Glutamate + 2 ADP + 2 Orthophosphate (R05815, EC 6.3.5.11). Catalysed by cobyrinic acid a,c-diamide synthase: cobB (MoryE10_10830).
* Precorrin 2 => Precorrin 3A. S-Adenosyl-L-methionine + Precorrin 2 <=> S-Adenosyl-L-homocysteine + Precorrin 3A + H+ (R03948, EC 2.1.1.130). Catalysed by precorrin-2/cobalt-factor-2 C20-methyltransferase: cbiL.
* Precorrin 8X <=> Hydrogenobyrinate (R05177, EC 5.4.99.61). Catalysed by precorrin-8X/cobalt-precorrin-8 methylmutase: MoryE10_23680.
* Hydrogenobyrinate => Hydrogenobyrinate a,c diamide. Hydrogenobyrinate + 2 L-Glutamine + 2 ATP + 2 H2O <=> Hydrogenobyrinate a,c diamide + 2 Orthophosphate + 2 L-Glutamate + 2 ADP (R05224, EC 6.3.5.9). Catalysed by cobyrinic acid a,c-diamide synthase: cobB.
* Hydrogenobyrinate a,c diamide => Cob(II)yrinate a,c diamide. Hydrogenobyrinate a,c diamide + Cobalt ion + ATP + H2O <=> Cob(II)yrinate a,c diamide + Orthophosphate + ADP + H+ (R05227, EC 6.6.1.2). Catalysed by cobaltochelatase CobN: MoryE10_23720.
* Demethylmenaquinol => Menaquinol. Demethylmenaquinol + S-Adenosyl-L-methionine <=> Menaquinol + S-Adenosyl-L-homocysteine (R09736, EC 2.1.1.163). Catalysed by demethylmenaquinone methyltransferase / 2-methoxy-6-polyprenyl-1,4-benzoquinol methylase: ubiE.
* Coproporphyrin III => Fe-coproporphyrin III. Fe-coproporphyrin III + 2 H+ <=> Coproporphyrin III + Fe2+ (R11329, EC 4.99.1.9). Catalysed by protoporphyrin/coproporphyrin ferrochelatase: hemH2.
* D-Glucose 1-phosphate => UDP-glucose. UTP + D-Glucose 1-phosphate <=> Diphosphate + UDP-glucose (R00289, EC 2.7.7.9). Catalysed by UTP--glucose-1-phosphate uridylyltransferase: galU (MoryE10_22710).
* UDP-glucose => UDP-glucuronate. UDP-glucose + H2O + 2 NAD+ <=> UDP-glucuronate + 2 NADH + 2 H+ (R00286, EC 1.1.1.22). Catalysed by UDPglucose 6-dehydrogenase: MoryE10_25700.
* O-Phospho-4-hydroxy-L-threonine => 2-Amino-3-oxo-4-phosphonooxybutyrate. O-Phospho-4-hydroxy-L-threonine + NAD+ <=> 2-Amino-3-oxo-4-phosphonooxybutyrate + NADH + H+ (R05681, EC 1.1.1.262). Catalysed by 4-hydroxythreonine-4-phosphate dehydrogenase: pdxA1 (MoryE10_24770).
* 2-Amino-3-oxo-4-phosphonooxybutyrate => 3-Amino-2-oxopropyl phosphate. 2-Amino-3-oxo-4-phosphonooxybutyrate <=> 3-Amino-2-oxopropyl phosphate + CO2 (R07406, EC 1.1.1.262). Catalysed by 4-hydroxythreonine-4-phosphate dehydrogenase: pdxA1.
* 3-Amino-2-oxopropyl phosphate => Pyridoxine phosphate. 3-Amino-2-oxopropyl phosphate + 1-Deoxy-D-xylulose 5-phosphate <=> Pyridoxine phosphate + Orthophosphate + 2 H2O (R05838, EC 2.6.99.2). Catalysed by pyridoxine 5-phosphate synthase: pdxJ (MoryE10_06690).
* 8-Amino-7-(carboxyamino)nonanoate => Dethiobiotin. 8-Amino-7-(carboxyamino)nonanoate + ATP <=> Dethiobiotin + ADP + Orthophosphate (R12934, EC 6.3.3.3). Catalysed by dethiobiotin synthetase: bioD.
* 7,8-Dihydroneopterin 3'-triphosphate => 7,8-Dihydroneopterin. 7,8-Dihydroneopterin 3'-triphosphate + 3 H2O <=> 7,8-Dihydroneopterin + 3 Orthophosphate (R04620, EC 3.1.3.1). Catalysed by alkaline phosphatase D: MoryE10_04770.
* 4-Amino-4-deoxychorismate => 4-Aminobenzoate. 4-Amino-4-deoxychorismate <=> 4-Aminobenzoate + Pyruvate (R05553, EC 4.1.3.38). Catalysed by 4-amino-4-deoxychorismate lyase: pabC (MoryE10_05950).
* Heme => Heme O. Heme + H2O + trans,trans-Farnesyl diphosphate <=> Heme O + Diphosphate (R07411, EC 2.5.1.141). Catalysed by heme o synthase: cyoE (MoryE10_02760).
* Heme O => Heme A. Heme O + H2O + 2 Acceptor <=> Heme A + 2 Reduced acceptor (R07412, EC 1.17.99.9). Catalysed by heme a synthase: MoryE10_13600.
* GTP => 7,8-Dihydroneopterin 3'-triphosphate. GTP + H2O <=> 7,8-Dihydroneopterin 3'-triphosphate + Formate (R00424, EC 3.5.4.16). Catalysed by GTP cyclohydrolase IA: folE2_1 (MoryE10_17780); GTP cyclohydrolase IB: folE2_2 (MoryE10_27790).
* 7,8-Dihydroneopterin 3'-triphosphate => 6-Pyruvoyltetrahydropterin. 7,8-Dihydroneopterin 3'-triphosphate <=> 6-Pyruvoyltetrahydropterin + Triphosphate (R04286, EC 4.2.3.12). Catalysed by 6-pyruvoyltetrahydropterin/6-carboxytetrahydropterin synthase: queD (MoryE10_10530).
* 4-Methyl-5-(2-phosphooxyethyl)thiazole + 4-Amino-5-hydroxymethyl-2-methylpyrimidine diphosphate => Thiamin monophosphate. 4-Amino-5-hydroxymethyl-2-methylpyrimidine diphosphate + 4-Methyl-5-(2-phosphooxyethyl)thiazole <=> Diphosphate + Thiamin monophosphate (R03223, EC 2.5.1.3). Catalysed by thiamine-phosphate pyrophosphorylase: thiE.
* NAD+ => NADP+. ATP + NAD+ <=> ADP + NADP+ (R00104, EC 2.7.1.23). Catalysed by NAD+ kinase: nadK (MoryE10_08090).
* Dihydrofolate <=> Folate. Dihydrofolate + NAD+ <=> Folate + NADH + H+ (R02235, EC 1.5.1.3). Catalysed by dihydrofolate reductase: folA.
* Folate => Tetrahydrofolate. Tetrahydrofolate + 2 NAD+ <=> Folate + 2 NADH + 2 H+ (R00937, EC 1.5.1.3). Catalysed by dihydrofolate reductase: folA.
* Tetrahydrofolate <=> THF-L-glutamate. ATP + Tetrahydrofolate + L-Glutamate <=> ADP + Orthophosphate + THF-L-glutamate (R00942, EC 6.3.2.17). Catalysed by dihydrofolate synthase / folylpolyglutamate synthase: MoryE10_16290.
* Folate => Tetrahydrofolate. Tetrahydrofolate + 2 NADP+ <=> Folate + 2 NADPH + 2 H+ (R00940, EC 1.5.1.3). Catalysed by dihydrofolate reductase: folA.
* Dihydrofolate <=> Folate. Dihydrofolate + NADP+ <=> Folate + NADPH + H+ (R02236, EC 1.5.1.3). Catalysed by dihydrofolate reductase: folA.
* UDP-glucuronate <=> UDP-D-galacturonate (R01385, EC 5.1.3.6). Catalysed by UDP-glucuronate 4-epimerase: uge (MoryE10_14560).
* 4-Amino-5-hydroxymethyl-2-methylpyrimidine => 4-Amino-2-methyl-5-(phosphooxymethyl)pyrimidine. ATP + 4-Amino-5-hydroxymethyl-2-methylpyrimidine <=> ADP + 4-Amino-2-methyl-5-(phosphooxymethyl)pyrimidine (R03471, EC 2.7.1.49). Catalysed by hydroxymethylpyrimidine/phosphomethylpyrimidine kinase: thiD.
* Enzyme N6-(dihydrolipoyl)lysine <=> Enzyme N6-(lipoyl)lysine. Enzyme N6-(dihydrolipoyl)lysine + NAD+ <=> Enzyme N6-(lipoyl)lysine + NADH + H+ (R07618, EC 1.8.1.4). Catalysed by dihydrolipoyl dehydrogenase: lpdA (MoryE10_06540).
* L-Methionine => S-Adenosyl-L-methionine. Orthophosphate + Diphosphate + S-Adenosyl-L-methionine <=> ATP + L-Methionine + H2O (R00177, EC 2.5.1.6). Catalysed by S-adenosylmethionine synthetase: metK (MoryE10_27620).
* Nicotinamide => Nicotinate. Nicotinamide + H2O <=> Nicotinate + Ammonia (R01268, EC 3.5.1.19). Catalysed by nicotinamidase/pyrazinamidase: pncA (MoryE10_16810).
* Cob(I)alamin => Cobamide coenzyme. ATP + Cob(I)alamin <=> Triphosphate + Cobamide coenzyme (R01492, EC 2.5.1.17). Catalysed by cob(I)alamin adenosyltransferase: cobO.
* Biopterin => Tetrahydrobiopterin. Tetrahydrobiopterin + 2 NADP+ <=> Biopterin + 2 NADPH + 2 H+ (R01812, EC 1.5.1.33). Catalysed by pteridine reductase: ptr1 (MoryE10_31930).
* Biopterin => 7,8-Dihydrobiopterin. 7,8-Dihydrobiopterin + NADP+ <=> Biopterin + NADPH + H+ (R12644, EC 1.5.1.33). Catalysed by pteridine reductase: ptr1.
* 7,8-Dihydrobiopterin => Tetrahydrobiopterin. Tetrahydrobiopterin + NADP+ <=> 7,8-Dihydrobiopterin + NADPH + H+ (R11765, EC 1.5.1.3, 1.5.1.33). Catalysed by dihydrofolate reductase: folA; pteridine reductase: ptr1.
* THF-polyglutamate <=> THF-polyglutamate. ATP + THF-polyglutamate(n) + L-Glutamate <=> ADP + Orthophosphate + THF-polyglutamate(n+1) (R04241, EC 6.3.2.17). Catalysed by dihydrofolate synthase / folylpolyglutamate synthase: MoryE10_16290.

The pathway described above: Biosynthesis of cofactors - Methylogaea oryzae
KEGG pathway moz01240

Modules complete in this genome:
* Adenine ribonucleotide biosynthesis, IMP => ADP,ATP (M00049)
* Pyrimidine ribonucleotide biosynthesis, UMP => UDP/UTP,CDP/CTP (M00052)
* C1-unit interconversion, prokaryotes (M00140)
* NAD biosynthesis, aspartate => quinolinate => NAD (M00115)
* Glutathione biosynthesis, glutamate => glutathione (M00118)
* Pantothenate biosynthesis, valine/L-aspartate => pantothenate (M00119)
* Coenzyme A biosynthesis, pantothenate => CoA (M00120)
* Heme biosynthesis, plants and bacteria, glutamate => heme (M00121)
* Cobalamin biosynthesis, cobyrinate a,c-diamide => cobalamin (M00122)
* Biotin biosynthesis, pimeloyl-ACP/CoA => biotin (M00123)
* Pimeloyl-ACP biosynthesis, BioC-BioH pathway, malonyl-ACP => pimeloyl-ACP (M00572)
* Siroheme biosynthesis, glutamyl-tRNA => siroheme (M00846)
* Lipoic acid biosynthesis, plants and bacteria, octanoyl-ACP => dihydrolipoyl-E2/H (M00881)
